Lactobacillus reuteri strain MM34-4A (Tjmoutinho/Lactobacillus): Streptomycin biosynthesis
Organism: Limosilactobacillus reuteri
7 reactions and 13 genes.
The model file names no subsystems; reactions are grouped by the subsystem or pathway that their identifiers have in BiGG, VMH, KEGG or MetaCyc, so a group may be only a fragment of its pathway.

1. dTTP:alpha-D-glucose-1-phosphate thymidylyltransferase, EC 2.7.7.24
   Glucose-1-phosphate + TTP <=> PPi + dTDPglucose  (cytosol)
   Genes: 1598_._290_._peg_._1146

2. dTDPglucose 4,6-hydro-lyase, EC 4.2.1.46
   dTDPglucose => H2O + dTDP-4-oxo-6-deoxy-D-glucose  (cytosol)
   Genes: 1598_._290_._peg_._1144 or 1598_._290_._peg_._1872 or 1598_._290_._peg_._1873 or 1598_._290_._peg_._2286

3. dTDP-4-dehydro-6-deoxy-D-glucose 3,5-epimerase, EC 5.1.3.13
   dTDP-4-oxo-6-deoxy-D-glucose <=> dTDP-4-oxo-L-rhamnose  (cytosol)
   Genes: 1598_._290_._peg_._1145

4. dTDP-6-deoxy-L-mannose:NADP+ 4-oxidoreductase, EC 1.1.1.133
   NADP + dTDP-rhamnose <=> NADPH + H+ + dTDP-4-oxo-L-rhamnose  (cytosol)
   Genes: (1598_._290_._peg_._1874 or 1598_._290_._peg_._1876 or 1598_._290_._peg_._2287) or (1598_._290_._peg_._1874 or 1598_._290_._peg_._1876 or 1598_._290_._peg_._2287)

5. 1D-myo-Inositol 3-phosphate phosphohydrolase, EC 3.1.3.25
   H2O + Inositol 3-phosphate => Phosphate + L-Inositol  (cytosol)
   Genes: 1598_._290_._peg_._2198

6. ATP:streptomycin 6-phosphotransferase, EC 2.7.1.72
   ATP + Streptomycin <=> ADP + Streptomycin 6-phosphate  (cytosol)
   Genes: 1598_._290_._peg_._1121 or 1598_._290_._peg_._682

7. ATP:D-glucose 6-phosphotransferase, EC 2.7.1.1, 2.7.1.2
   ATP + D-Glucose <=> ADP + H+ + D-glucose-6-phosphate  (cytosol)
   Genes: 1598_._290_._peg_._1416